ecModel_batch (SysBioChalmers/EnzymeConstrained_humanModels): Glycerophospholipid metabolism (part 2 of 2)
Organism: Homo sapiens
275 reactions and 73 genes.

- 1.3275e-08 prot_P0C869 [extracellular] + pmet_HMR_0630 [cytosol] => 2-lysolecithin pool [cytosol] + H+ [cytosol] + fatty acid pool [cytosol]. (No5), encoded by PLA2G4B.
- 0.00038389 prot_Q6P1A2 [extracellular] + pmet_HMR_0644 [cytosol] => CoA [cytosol] + PE-LD pool [cytosol]. (No2), encoded by LPCAT3.
- 0.00038389 prot_Q8NF37 [extracellular] + pmet_HMR_0644 [cytosol] => CoA [cytosol] + PE-LD pool [cytosol]. (No3), encoded by LPCAT1.
- 0.00038389 prot_Q643R3 [extracellular] + pmet_HMR_0644 [cytosol] => CoA [cytosol] + PE-LD pool [cytosol]. (No4), encoded by LPCAT4.
- 1-acyl-PE pool + H2O => pmet_HMR_0645 in the cytosol. (arm), encoded by LYPLA2 or PNPLA6 or PLA2G15 or LYPLA1 or PNPLA8 or CLCF1.
- 1.5964e-07 prot_O95372 [extracellular] + pmet_HMR_0645 [cytosol] => H+ [cytosol] + sn-glycerol-3-PE [cytosol] + fatty acid pool [cytosol]. (No1), encoded by LYPLA2.
- H2O [cytosol] + sn-glycerol-3-PE [cytosol] + 1.2626e-06 prot_Q9NPB8 [extracellular] => ethanolamine [cytosol] + H+ [cytosol] + sn-glycerol-3-phosphate [cytosol]. (No1), encoded by GPCPD1.
- 4.6962e-06 prot_Q8IY17 [extracellular] + pmet_HMR_0645 [cytosol] => H+ [cytosol] + sn-glycerol-3-PE [cytosol] + fatty acid pool [cytosol]. (No2), encoded by PNPLA6.
- 1.4172e-07 prot_Q8NCC3 [extracellular] + pmet_HMR_0645 [cytosol] => H+ [cytosol] + sn-glycerol-3-PE [cytosol] + fatty acid pool [cytosol]. (No3), encoded by PLA2G15.
- 1.5964e-07 prot_O75608 [extracellular] + pmet_HMR_0645 [cytosol] => H+ [cytosol] + sn-glycerol-3-PE [cytosol] + fatty acid pool [cytosol]. (No4), encoded by LYPLA1.
- 4.6962e-06 prot_Q9NP80 [extracellular] + pmet_HMR_0645 [cytosol] => H+ [cytosol] + sn-glycerol-3-PE [cytosol] + fatty acid pool [cytosol]. (No5), encoded by PNPLA8.
- 4.6962e-06 prot_Q9UBD9 [extracellular] + pmet_HMR_0645 [cytosol] => H+ [cytosol] + sn-glycerol-3-PE [cytosol] + fatty acid pool [cytosol]. (No6), encoded by CLCF1.
- 1.3275e-08 prot_Q9BZM1 [extracellular] + pmet_HMR_0643 [cytosol] => 1-acyl-PE pool [cytosol] + H+ [cytosol] + fatty acid pool [cytosol]. (No2), encoded by PLA2G12A.
- 0.00025253 prot_P53816 [extracellular] + pmet_HMR_0643 [cytosol] => 1-acyl-PE pool [cytosol] + H+ [cytosol] + fatty acid pool [cytosol]. (No3), encoded by PLAAT3.
- 1.3275e-08 prot_O60733 [extracellular] + pmet_HMR_0643 [cytosol] => 1-acyl-PE pool [cytosol] + H+ [cytosol] + fatty acid pool [cytosol]. (No4), encoded by PLA2G6.
- 1.3275e-08 prot_P0C869 [extracellular] + pmet_HMR_0643 [cytosol] => 1-acyl-PE pool [cytosol] + H+ [cytosol] + fatty acid pool [cytosol]. (No5), encoded by PLA2G4B.
- pmet_HMR_0614 [cytosol] + 0.0046975 prot_Q9C0D9 [extracellular] => CMP [cytosol] + H+ [cytosol] + PE-LD pool [cytosol]. (No2), encoded by SELENOI.
- 1,2-diacylglycerol-LD-PS pool + CDP-ethanolamine => pmet_HMR_0615 in the cytosol. (arm), encoded by CEPT1 or SELENOI.
- 0.0046975 prot_Q9Y6K0 [extracellular] + pmet_HMR_0615 [cytosol] => CMP [cytosol] + H+ [cytosol] + PE-PS-LD pool [cytosol]. (No1), encoded by CEPT1.
- CO2 [cytosol] + PE-PS-LD pool [cytosol] + 0.0052083 prot_Q9UG56 [extracellular] => H+ [cytosol] + PS-LD pool [cytosol]. (No1), encoded by PISD.
- H2O + PS-LD pool => pmet_HMR_0660 in the cytosol. (arm), encoded by PLD1 or PLD3 or PLD2.
- 0.00029869 prot_Q13393 [extracellular] + pmet_HMR_0660 [cytosol] => H+ [cytosol] + phosphatidate-LD-PS pool [cytosol] + serine [cytosol]. (No1), encoded by PLD1.
- H2O + phosphatidate-LD-PS pool => pmet_HMR_0599 in the cytosol. (arm), encoded by PLPP1 or LPIN2 or PLPPR2 or PLPPR3 or LPIN3 or LPIN1 or PLPP2 or PLPP5 or PLPP3 or PLPP4.
- 7.8468e-07 prot_O14494 [extracellular] + pmet_HMR_0599 [cytosol] => 1,2-diacylglycerol-LD-PS pool [cytosol] + Pi [cytosol]. (No1), encoded by PLPP1.
- 7.8468e-07 prot_Q92539 [extracellular] + pmet_HMR_0599 [cytosol] => 1,2-diacylglycerol-LD-PS pool [cytosol] + Pi [cytosol]. (No2), encoded by LPIN2.
- 7.8468e-07 prot_Q96GM1 [extracellular] + pmet_HMR_0599 [cytosol] => 1,2-diacylglycerol-LD-PS pool [cytosol] + Pi [cytosol]. (No3), encoded by PLPPR2.
- 7.8468e-07 prot_Q6T4P5 [extracellular] + pmet_HMR_0599 [cytosol] => 1,2-diacylglycerol-LD-PS pool [cytosol] + Pi [cytosol]. (No4), encoded by PLPPR3.
- 7.8468e-07 prot_Q9BQK8 [extracellular] + pmet_HMR_0599 [cytosol] => 1,2-diacylglycerol-LD-PS pool [cytosol] + Pi [cytosol]. (No5), encoded by LPIN3.
- 7.8468e-07 prot_Q14693 [extracellular] + pmet_HMR_0599 [cytosol] => 1,2-diacylglycerol-LD-PS pool [cytosol] + Pi [cytosol]. (No6), encoded by LPIN1.
- 7.8468e-07 prot_O43688 [extracellular] + pmet_HMR_0599 [cytosol] => 1,2-diacylglycerol-LD-PS pool [cytosol] + Pi [cytosol]. (No7), encoded by PLPP2.
- 7.8468e-07 prot_Q8NEB5 [extracellular] + pmet_HMR_0599 [cytosol] => 1,2-diacylglycerol-LD-PS pool [cytosol] + Pi [cytosol]. (No8), encoded by PLPP5.
- 7.8468e-07 prot_O14495 [extracellular] + pmet_HMR_0599 [cytosol] => 1,2-diacylglycerol-LD-PS pool [cytosol] + Pi [cytosol]. (No9), encoded by PLPP3.
- 7.8468e-07 prot_Q5VZY2 [extracellular] + pmet_HMR_0599 [cytosol] => 1,2-diacylglycerol-LD-PS pool [cytosol] + Pi [cytosol]. (No10), encoded by PLPP4.
- 0.00029869 prot_Q8IV08 [extracellular] + pmet_HMR_0660 [cytosol] => H+ [cytosol] + phosphatidate-LD-PS pool [cytosol] + serine [cytosol]. (No2), encoded by PLD3.
- 0.00029869 prot_O14939 [extracellular] + pmet_HMR_0660 [cytosol] => H+ [cytosol] + phosphatidate-LD-PS pool [cytosol] + serine [cytosol]. (No3), encoded by PLD2.
- 0.0046975 prot_Q9C0D9 [extracellular] + pmet_HMR_0615 [cytosol] => CMP [cytosol] + H+ [cytosol] + PE-PS-LD pool [cytosol]. (No2), encoded by SELENOI.
- 5.1071e-06 prot_P35790 [extracellular] + pmet_HMR_0648 [cytosol] => ADP [cytosol] + ethanolamine-phosphate [cytosol] + H+ [cytosol]. (No2), encoded by CHKA.
- pmet_HMR_0648 [cytosol] + 1.7361 prot_Q9HBU6 [extracellular] => ADP [cytosol] + ethanolamine-phosphate [cytosol] + H+ [cytosol]. (No3), encoded by ETNK1.
- pmet_HMR_0648 [cytosol] + 1.7361 prot_Q9NVF9 [extracellular] => ADP [cytosol] + ethanolamine-phosphate [cytosol] + H+ [cytosol]. (No4), encoded by ETNK2.
- 0.0046975 prot_Q9Y6K0 [extracellular] + pmet_HMR_0625 [cytosol] => CMP [cytosol] + H+ [cytosol] + PC-LD pool [cytosol]. (No2), encoded by CEPT1.
- 7.8468e-07 prot_Q92539 [extracellular] + pmet_HMR_0597 [cytosol] => 1,2-diacylglycerol-LD-PC pool [cytosol] + Pi [cytosol]. (No2), encoded by LPIN2.
- 7.8468e-07 prot_Q96GM1 [extracellular] + pmet_HMR_0597 [cytosol] => 1,2-diacylglycerol-LD-PC pool [cytosol] + Pi [cytosol]. (No3), encoded by PLPPR2.
- 7.8468e-07 prot_Q6T4P5 [extracellular] + pmet_HMR_0597 [cytosol] => 1,2-diacylglycerol-LD-PC pool [cytosol] + Pi [cytosol]. (No4), encoded by PLPPR3.
- 7.8468e-07 prot_Q9BQK8 [extracellular] + pmet_HMR_0597 [cytosol] => 1,2-diacylglycerol-LD-PC pool [cytosol] + Pi [cytosol]. (No5), encoded by LPIN3.
- 7.8468e-07 prot_Q14693 [extracellular] + pmet_HMR_0597 [cytosol] => 1,2-diacylglycerol-LD-PC pool [cytosol] + Pi [cytosol]. (No6), encoded by LPIN1.
- 7.8468e-07 prot_O43688 [extracellular] + pmet_HMR_0597 [cytosol] => 1,2-diacylglycerol-LD-PC pool [cytosol] + Pi [cytosol]. (No7), encoded by PLPP2.
- 7.8468e-07 prot_Q8NEB5 [extracellular] + pmet_HMR_0597 [cytosol] => 1,2-diacylglycerol-LD-PC pool [cytosol] + Pi [cytosol]. (No8), encoded by PLPP5.
- 7.8468e-07 prot_O14495 [extracellular] + pmet_HMR_0597 [cytosol] => 1,2-diacylglycerol-LD-PC pool [cytosol] + Pi [cytosol]. (No9), encoded by PLPP3.
- 7.8468e-07 prot_Q5VZY2 [extracellular] + pmet_HMR_0597 [cytosol] => 1,2-diacylglycerol-LD-PC pool [cytosol] + Pi [cytosol]. (No10), encoded by PLPP4.
- 1.4172e-07 prot_Q9NRZ5 [extracellular] + pmet_HMR_0589 [cytosol] => CoA [cytosol] + phosphatidate-LD-PC pool [cytosol]. (No2), encoded by AGPAT4.
- 1.4172e-07 prot_Q6ZWT7 [extracellular] + pmet_HMR_0589 [cytosol] => CoA [cytosol] + phosphatidate-LD-PC pool [cytosol]. (No3), encoded by MBOAT2.
- 1.4172e-07 prot_Q9NUQ2 [extracellular] + pmet_HMR_0589 [cytosol] => CoA [cytosol] + phosphatidate-LD-PC pool [cytosol]. (No4), encoded by AGPAT5.
- 1.4172e-07 prot_Q9NRZ7 [extracellular] + pmet_HMR_0589 [cytosol] => CoA [cytosol] + phosphatidate-LD-PC pool [cytosol]. (No5), encoded by AGPAT3.
- 1.4172e-07 prot_O15120 [extracellular] + pmet_HMR_0589 [cytosol] => CoA [cytosol] + phosphatidate-LD-PC pool [cytosol]. (No6), encoded by AGPAT2.
- 1.4172e-07 prot_Q6UWP7 [extracellular] + pmet_HMR_0589 [cytosol] => CoA [cytosol] + phosphatidate-LD-PC pool [cytosol]. (No7), encoded by LCLAT1.
- 1.4172e-07 prot_Q99943 [extracellular] + pmet_HMR_0589 [cytosol] => CoA [cytosol] + phosphatidate-LD-PC pool [cytosol]. (No8), encoded by AGPAT1.
- 1-acylglycerol-3P pool + acyl-CoA pool => pmet_HMR_0590 in the cytosol. (arm), encoded by ABHD5 or AGPAT4 or MBOAT2 or AGPAT5 or AGPAT3 or AGPAT2 or LCLAT1 or AGPAT1.
- 1.4172e-07 prot_Q8WTS1 [extracellular] + pmet_HMR_0590 [cytosol] => CoA [cytosol] + phosphatidate-LD-PE pool [cytosol]. (No1), encoded by ABHD5.
- 1.4172e-07 prot_Q9NRZ5 [extracellular] + pmet_HMR_0590 [cytosol] => CoA [cytosol] + phosphatidate-LD-PE pool [cytosol]. (No2), encoded by AGPAT4.
- 1.4172e-07 prot_Q6ZWT7 [extracellular] + pmet_HMR_0590 [cytosol] => CoA [cytosol] + phosphatidate-LD-PE pool [cytosol]. (No3), encoded by MBOAT2.
- 1.4172e-07 prot_Q9NUQ2 [extracellular] + pmet_HMR_0590 [cytosol] => CoA [cytosol] + phosphatidate-LD-PE pool [cytosol]. (No4), encoded by AGPAT5.
- 1.4172e-07 prot_Q9NRZ7 [extracellular] + pmet_HMR_0590 [cytosol] => CoA [cytosol] + phosphatidate-LD-PE pool [cytosol]. (No5), encoded by AGPAT3.
- 1.4172e-07 prot_O15120 [extracellular] + pmet_HMR_0590 [cytosol] => CoA [cytosol] + phosphatidate-LD-PE pool [cytosol]. (No6), encoded by AGPAT2.
- 1.4172e-07 prot_Q6UWP7 [extracellular] + pmet_HMR_0590 [cytosol] => CoA [cytosol] + phosphatidate-LD-PE pool [cytosol]. (No7), encoded by LCLAT1.
- 1.4172e-07 prot_Q99943 [extracellular] + pmet_HMR_0590 [cytosol] => CoA [cytosol] + phosphatidate-LD-PE pool [cytosol]. (No8), encoded by AGPAT1.
- 1-acylglycerol-3P pool + acyl-CoA pool => pmet_HMR_0591 in the cytosol. (arm), encoded by ABHD5 or AGPAT4 or MBOAT2 or AGPAT5 or AGPAT3 or AGPAT2 or LCLAT1 or AGPAT1.
- 1.4172e-07 prot_Q8WTS1 [extracellular] + pmet_HMR_0591 [cytosol] => CoA [cytosol] + phosphatidate-LD-PS pool [cytosol]. (No1), encoded by ABHD5.
- 1.4172e-07 prot_Q9NRZ5 [extracellular] + pmet_HMR_0591 [cytosol] => CoA [cytosol] + phosphatidate-LD-PS pool [cytosol]. (No2), encoded by AGPAT4.
- 1.4172e-07 prot_Q6ZWT7 [extracellular] + pmet_HMR_0591 [cytosol] => CoA [cytosol] + phosphatidate-LD-PS pool [cytosol]. (No3), encoded by MBOAT2.
- 1.4172e-07 prot_Q9NUQ2 [extracellular] + pmet_HMR_0591 [cytosol] => CoA [cytosol] + phosphatidate-LD-PS pool [cytosol]. (No4), encoded by AGPAT5.
- 1.4172e-07 prot_Q9NRZ7 [extracellular] + pmet_HMR_0591 [cytosol] => CoA [cytosol] + phosphatidate-LD-PS pool [cytosol]. (No5), encoded by AGPAT3.
- 1.4172e-07 prot_O15120 [extracellular] + pmet_HMR_0591 [cytosol] => CoA [cytosol] + phosphatidate-LD-PS pool [cytosol]. (No6), encoded by AGPAT2.
- 1.4172e-07 prot_Q6UWP7 [extracellular] + pmet_HMR_0591 [cytosol] => CoA [cytosol] + phosphatidate-LD-PS pool [cytosol]. (No7), encoded by LCLAT1.
- 1.4172e-07 prot_Q99943 [extracellular] + pmet_HMR_0591 [cytosol] => CoA [cytosol] + phosphatidate-LD-PS pool [cytosol]. (No8), encoded by AGPAT1.
- 1-acylglycerol-3P pool + acyl-CoA pool => pmet_HMR_0592 in the cytosol. (arm), encoded by ABHD5 or AGPAT4 or MBOAT2 or AGPAT5 or AGPAT3 or AGPAT2 or LCLAT1 or AGPAT1.
- 1.4172e-07 prot_Q8WTS1 [extracellular] + pmet_HMR_0592 [cytosol] => CoA [cytosol] + phosphatidate-LD-PI pool [cytosol]. (No1), encoded by ABHD5.
- H2O + phosphatidate-LD-PI pool => pmet_HMR_0600 in the cytosol. (arm), encoded by PLPP1 or LPIN2 or PLPPR2 or PLPPR3 or LPIN3 or LPIN1 or PLPP2 or PLPP5 or PLPP3 or PLPP4.
- 7.8468e-07 prot_O14494 [extracellular] + pmet_HMR_0600 [cytosol] => 1,2-diacylglycerol-LD-PI pool [cytosol] + Pi [cytosol]. (No1), encoded by PLPP1.
- 7.8468e-07 prot_Q92539 [extracellular] + pmet_HMR_0600 [cytosol] => 1,2-diacylglycerol-LD-PI pool [cytosol] + Pi [cytosol]. (No2), encoded by LPIN2.
- 7.8468e-07 prot_Q96GM1 [extracellular] + pmet_HMR_0600 [cytosol] => 1,2-diacylglycerol-LD-PI pool [cytosol] + Pi [cytosol]. (No3), encoded by PLPPR2.
- 7.8468e-07 prot_Q6T4P5 [extracellular] + pmet_HMR_0600 [cytosol] => 1,2-diacylglycerol-LD-PI pool [cytosol] + Pi [cytosol]. (No4), encoded by PLPPR3.
- 7.8468e-07 prot_Q9BQK8 [extracellular] + pmet_HMR_0600 [cytosol] => 1,2-diacylglycerol-LD-PI pool [cytosol] + Pi [cytosol]. (No5), encoded by LPIN3.
- 7.8468e-07 prot_Q14693 [extracellular] + pmet_HMR_0600 [cytosol] => 1,2-diacylglycerol-LD-PI pool [cytosol] + Pi [cytosol]. (No6), encoded by LPIN1.
- 7.8468e-07 prot_O43688 [extracellular] + pmet_HMR_0600 [cytosol] => 1,2-diacylglycerol-LD-PI pool [cytosol] + Pi [cytosol]. (No7), encoded by PLPP2.
- 7.8468e-07 prot_Q8NEB5 [extracellular] + pmet_HMR_0600 [cytosol] => 1,2-diacylglycerol-LD-PI pool [cytosol] + Pi [cytosol]. (No8), encoded by PLPP5.
- 7.8468e-07 prot_O14495 [extracellular] + pmet_HMR_0600 [cytosol] => 1,2-diacylglycerol-LD-PI pool [cytosol] + Pi [cytosol]. (No9), encoded by PLPP3.
- 7.8468e-07 prot_Q5VZY2 [extracellular] + pmet_HMR_0600 [cytosol] => 1,2-diacylglycerol-LD-PI pool [cytosol] + Pi [cytosol]. (No10), encoded by PLPP4.
- CTP [cytosol] + H+ [cytosol] + phosphatidate-LD-PI pool [cytosol] + 3.1141e-05 prot_O95674 [extracellular] => CDP-diacylglycerol-LD-PI pool [cytosol] + PPi [cytosol]. Phosphatidate Cytidylyltransferase (No1), encoded by CDS2.
- CDP-diacylglycerol-LD-PI pool [cytosol] + PPi [cytosol] + 3.4722e-05 prot_O95674 [extracellular] => CTP [cytosol] + H+ [cytosol] + phosphatidate-LD-PI pool [cytosol]. (No1), encoded by CDS2.
- CTP [cytosol] + H+ [cytosol] + phosphatidate-LD-PI pool [cytosol] + 3.1141e-05 prot_O95674 [extracellular] => CDP-diacylglycerol-LD-PI pool [cytosol] + PPi [cytosol]. (reversible) (No1), encoded by CDS2.
- CDP-diacylglycerol-LD-PI pool [cytosol] + inositol [cytosol] + 2.0425e-05 prot_O14735 [extracellular] => CMP [cytosol] + H+ [cytosol] + PI pool [cytosol]. (No1), encoded by CDIPT.
- 1.4172e-07 prot_Q9NRZ5 [extracellular] + pmet_HMR_0592 [cytosol] => CoA [cytosol] + phosphatidate-LD-PI pool [cytosol]. (No2), encoded by AGPAT4.
- 1.4172e-07 prot_Q6ZWT7 [extracellular] + pmet_HMR_0592 [cytosol] => CoA [cytosol] + phosphatidate-LD-PI pool [cytosol]. (No3), encoded by MBOAT2.
- 1.4172e-07 prot_Q9NUQ2 [extracellular] + pmet_HMR_0592 [cytosol] => CoA [cytosol] + phosphatidate-LD-PI pool [cytosol]. (No4), encoded by AGPAT5.
- 1.4172e-07 prot_Q9NRZ7 [extracellular] + pmet_HMR_0592 [cytosol] => CoA [cytosol] + phosphatidate-LD-PI pool [cytosol]. (No5), encoded by AGPAT3.
- 1.4172e-07 prot_O15120 [extracellular] + pmet_HMR_0592 [cytosol] => CoA [cytosol] + phosphatidate-LD-PI pool [cytosol]. (No6), encoded by AGPAT2.
- 1.4172e-07 prot_Q6UWP7 [extracellular] + pmet_HMR_0592 [cytosol] => CoA [cytosol] + phosphatidate-LD-PI pool [cytosol]. (No7), encoded by LCLAT1.
- 1.4172e-07 prot_Q99943 [extracellular] + pmet_HMR_0592 [cytosol] => CoA [cytosol] + phosphatidate-LD-PI pool [cytosol]. (No8), encoded by AGPAT1.
- 1-acylglycerol-3P pool + acyl-CoA pool => pmet_HMR_0593 in the cytosol. (arm), encoded by ABHD5 or AGPAT4 or MBOAT2 or AGPAT5 or AGPAT3 or AGPAT2 or LCLAT1 or AGPAT1.
- 1.4172e-07 prot_Q8WTS1 [extracellular] + pmet_HMR_0593 [cytosol] => CoA [cytosol] + phosphatidate-LD-SM pool [cytosol]. (No1), encoded by ABHD5.
- H2O + phosphatidate-LD-SM pool => pmet_HMR_0601 in the cytosol. (arm), encoded by PLPP1 or LPIN2 or PLPPR2 or PLPPR3 or LPIN3 or LPIN1 or PLPP2 or PLPP5 or PLPP3 or PLPP4.
- 7.8468e-07 prot_O14494 [extracellular] + pmet_HMR_0601 [cytosol] => 1,2-diacylglycerol-LD-SM pool [cytosol] + Pi [cytosol]. (No1), encoded by PLPP1.
- 7.8468e-07 prot_Q92539 [extracellular] + pmet_HMR_0601 [cytosol] => 1,2-diacylglycerol-LD-SM pool [cytosol] + Pi [cytosol]. (No2), encoded by LPIN2.
- 7.8468e-07 prot_Q96GM1 [extracellular] + pmet_HMR_0601 [cytosol] => 1,2-diacylglycerol-LD-SM pool [cytosol] + Pi [cytosol]. (No3), encoded by PLPPR2.
- 7.8468e-07 prot_Q6T4P5 [extracellular] + pmet_HMR_0601 [cytosol] => 1,2-diacylglycerol-LD-SM pool [cytosol] + Pi [cytosol]. (No4), encoded by PLPPR3.
- 7.8468e-07 prot_Q9BQK8 [extracellular] + pmet_HMR_0601 [cytosol] => 1,2-diacylglycerol-LD-SM pool [cytosol] + Pi [cytosol]. (No5), encoded by LPIN3.
- 7.8468e-07 prot_Q14693 [extracellular] + pmet_HMR_0601 [cytosol] => 1,2-diacylglycerol-LD-SM pool [cytosol] + Pi [cytosol]. (No6), encoded by LPIN1.
- 7.8468e-07 prot_O43688 [extracellular] + pmet_HMR_0601 [cytosol] => 1,2-diacylglycerol-LD-SM pool [cytosol] + Pi [cytosol]. (No7), encoded by PLPP2.
- 7.8468e-07 prot_Q8NEB5 [extracellular] + pmet_HMR_0601 [cytosol] => 1,2-diacylglycerol-LD-SM pool [cytosol] + Pi [cytosol]. (No8), encoded by PLPP5.
- 7.8468e-07 prot_O14495 [extracellular] + pmet_HMR_0601 [cytosol] => 1,2-diacylglycerol-LD-SM pool [cytosol] + Pi [cytosol]. (No9), encoded by PLPP3.
- 7.8468e-07 prot_Q5VZY2 [extracellular] + pmet_HMR_0601 [cytosol] => 1,2-diacylglycerol-LD-SM pool [cytosol] + Pi [cytosol]. (No10), encoded by PLPP4.
- 1.4172e-07 prot_Q9NRZ5 [extracellular] + pmet_HMR_0593 [cytosol] => CoA [cytosol] + phosphatidate-LD-SM pool [cytosol]. (No2), encoded by AGPAT4.
- 1.4172e-07 prot_Q6ZWT7 [extracellular] + pmet_HMR_0593 [cytosol] => CoA [cytosol] + phosphatidate-LD-SM pool [cytosol]. (No3), encoded by MBOAT2.
- 1.4172e-07 prot_Q9NUQ2 [extracellular] + pmet_HMR_0593 [cytosol] => CoA [cytosol] + phosphatidate-LD-SM pool [cytosol]. (No4), encoded by AGPAT5.
- 1.4172e-07 prot_Q9NRZ7 [extracellular] + pmet_HMR_0593 [cytosol] => CoA [cytosol] + phosphatidate-LD-SM pool [cytosol]. (No5), encoded by AGPAT3.
- 1.4172e-07 prot_O15120 [extracellular] + pmet_HMR_0593 [cytosol] => CoA [cytosol] + phosphatidate-LD-SM pool [cytosol]. (No6), encoded by AGPAT2.
- 1.4172e-07 prot_Q6UWP7 [extracellular] + pmet_HMR_0593 [cytosol] => CoA [cytosol] + phosphatidate-LD-SM pool [cytosol]. (No7), encoded by LCLAT1.
- 1.4172e-07 prot_Q99943 [extracellular] + pmet_HMR_0593 [cytosol] => CoA [cytosol] + phosphatidate-LD-SM pool [cytosol]. (No8), encoded by AGPAT1.
- NADP+ [cytosol] + 1-acylglycerol-3P pool [cytosol] + 2.0839e-07 prot_P14550 [extracellular] => acylglycerone-phosphate [cytosol] + H+ [cytosol] + NADPH [cytosol]. (No1), encoded by AKR1A1.
- acylglycerone-phosphate [cytosol] + H+ [cytosol] + NADPH [cytosol] + 4.2735e-05 prot_P14550 [extracellular] => NADP+ [cytosol] + 1-acylglycerol-3P pool [cytosol]. (reversible) (No1), encoded by AKR1A1.
- 2-acetyl-1-alkyl-sn-glycero-3-phosphocholine + H2O => pmet_HMR_7611 in the cytosol. (arm), encoded by PAFAH1B1 or PAFAH1B3 or PAFAH2 or PAFAH1B2.
- pmet_HMR_7611 [cytosol] + 7.5075e-06 prot_P43034 [extracellular] => 1-organyl-2-lyso-sn-glycero-3-phosphocholine [cytosol] + acetate [cytosol] + H+ [cytosol]. (No1), encoded by PAFAH1B1.
- 1-organyl-2-lyso-sn-glycero-3-phosphocholine + acetyl-CoA => pmet_HMR_7613 in the cytosol. (arm), encoded by LPCAT2 or LPCAT1.
- 0.00038389 prot_Q7L5N7 [extracellular] + pmet_HMR_7613 [cytosol] => 2-acetyl-1-alkyl-sn-glycero-3-phosphocholine [cytosol] + CoA [cytosol]. (No1), encoded by LPCAT2.
- 2-acetyl-1-alkyl-sn-glycero-3-phosphocholine + H2O => pmet_HMR_8518 in the cytosol. (arm), encoded by PAFAH1B1 or PAFAH1B3 or PAFAH2 or PAFAH1B2.
- 7.5075e-06 prot_P43034 [extracellular] + pmet_HMR_8518 [cytosol] => 1-alkyl-2-lysoglycerol-3-phosphocholine [cytosol] + acetate [cytosol] + H+ [cytosol]. (No1), encoded by PAFAH1B1.
- 1-alkyl-2-lysoglycerol-3-phosphocholine + acetyl-CoA => pmet_HMR_8521 in the cytosol. (arm), encoded by LPCAT2 or LPCAT1 or LPCAT4.
- 0.00038389 prot_Q7L5N7 [extracellular] + pmet_HMR_8521 [cytosol] => 2-acetyl-1-alkyl-sn-glycero-3-phosphocholine [cytosol] + CoA [cytosol]. (No1), encoded by LPCAT2.
- 0.00038389 prot_Q8NF37 [extracellular] + pmet_HMR_8521 [cytosol] => 2-acetyl-1-alkyl-sn-glycero-3-phosphocholine [cytosol] + CoA [cytosol]. (No2), encoded by LPCAT1.
- 0.00038389 prot_Q643R3 [extracellular] + pmet_HMR_8521 [cytosol] => 2-acetyl-1-alkyl-sn-glycero-3-phosphocholine [cytosol] + CoA [cytosol]. (No3), encoded by LPCAT4.
- 7.5075e-06 prot_Q15102 [extracellular] + pmet_HMR_8518 [cytosol] => 1-alkyl-2-lysoglycerol-3-phosphocholine [cytosol] + acetate [cytosol] + H+ [cytosol]. (No2), encoded by PAFAH1B3.
- 7.5075e-06 prot_Q99487 [extracellular] + pmet_HMR_8518 [cytosol] => 1-alkyl-2-lysoglycerol-3-phosphocholine [cytosol] + acetate [cytosol] + H+ [cytosol]. (No3), encoded by PAFAH2.
- 7.5075e-06 prot_P68402 [extracellular] + pmet_HMR_8518 [cytosol] => 1-alkyl-2-lysoglycerol-3-phosphocholine [cytosol] + acetate [cytosol] + H+ [cytosol]. (No4), encoded by PAFAH1B2.
- 0.00038389 prot_Q8NF37 [extracellular] + pmet_HMR_7613 [cytosol] => 2-acetyl-1-alkyl-sn-glycero-3-phosphocholine [cytosol] + CoA [cytosol]. (No2), encoded by LPCAT1.
- pmet_HMR_7611 [cytosol] + 7.5075e-06 prot_Q15102 [extracellular] => 1-organyl-2-lyso-sn-glycero-3-phosphocholine [cytosol] + acetate [cytosol] + H+ [cytosol]. (No2), encoded by PAFAH1B3.
- pmet_HMR_7611 [cytosol] + 7.5075e-06 prot_Q99487 [extracellular] => 1-organyl-2-lyso-sn-glycero-3-phosphocholine [cytosol] + acetate [cytosol] + H+ [cytosol]. (No3), encoded by PAFAH2.
- pmet_HMR_7611 [cytosol] + 7.5075e-06 prot_P68402 [extracellular] => 1-organyl-2-lyso-sn-glycero-3-phosphocholine [cytosol] + acetate [cytosol] + H+ [cytosol]. (No4), encoded by PAFAH1B2.
- 1,2-diacylglycerol-LD-TAG pool [nucleus] + ATP [nucleus] + 1.2077e-05 prot_Q13574 [extracellular] => ADP [nucleus] + H+ [nucleus] + phosphatidate-LD-TAG pool [nucleus]. Diacylglycerol Phosphate Kinase (Homo Sapiens) (No1), encoded by DGKZ.
- ADP [nucleus] + H+ [nucleus] + phosphatidate-LD-TAG pool [nucleus] + 1.2077e-05 prot_Q13574 [extracellular] => 1,2-diacylglycerol-LD-TAG pool [nucleus] + ATP [nucleus]. Diacylglycerol Phosphate Kinase (Homo Sapiens) (reversible) (No1), encoded by DGKZ.